One subsystem of AGORA2 Staphylococcus aureus M0294, a genome-scale metabolic model of Staphylococcus aureus M0294, version 2.01: 160 reactions and 22 genes (part 2 of 2).

- CDP-1,2-diisotetradecanoylglycerol (12-methyl-tridecanoyl, iso-C14) + Glycerol 3-phosphate → CMP + H+ + Phosphatidylglycerophosphate (12-methyltridecanoyl, iso-C14) in the cytosol. isotetradecanoyl-CDPdiacylglycerolsn-glycerol-3-phosphate 3-phosphatidyltransferase (EC 2.7.8.5), encoded by I890_RS14255.
- Glycerol 3-phosphate + H+ + fa3coa,Iso-C15:0 CoA Isopentadecanoyl-CoA → 1-isopentadecanoyl-sn-glycerol 3-phosphate (13-methyl-tetradecanoyl, iso-C15) + CoA in the cytosol. isopentadecanoyl-glycerol-3-phosphate O-acyltransferase (EC 2.3.1.15), encoded by I890_RS13980 and I890_RS14605.
- 1-isopentadecanoyl-sn-glycerol 3-phosphate (13-methyl-tetradecanoyl, iso-C15) + fa3coa,Iso-C15:0 CoA Isopentadecanoyl-CoA → CoA + H+ + 1,2-diisopentadecanoyl-sn-glycerol 3-phosphate (13-methyl-tetradecanoyl, iso-C15) in the cytosol. isopentadecanoyl-1-acylglycerol-3-phosphate O-acyltransferase (EC 2.3.1.51), encoded by I890_RS16695.
- CTP + H+ + 1,2-diisopentadecanoyl-sn-glycerol 3-phosphate (13-methyl-tetradecanoyl, iso-C15) → CDP-1,2-diisopentadecanoylglycerol (13-methyl-tetradecanoyl, iso-C15) + Diphosphate in the cytosol. isopentadecanoyl-phosphatidate cytidylyltransferase (EC 2.7.7.41), encoded by I890_RS14145.
- CDP-1,2-diisopentadecanoylglycerol (13-methyl-tetradecanoyl, iso-C15) + Glycerol 3-phosphate → CMP + H+ + Phosphatidylglycerophosphate (13-methyltetradecanoyl, iso-C15) in the cytosol. isopentadecanoyl-CDPdiacylglycerolsn-glycerol-3-phosphate 3-phosphatidyltransferase (EC 2.7.8.5), encoded by I890_RS14255.
- Glycerol 3-phosphate + H+ + fa6coa,Iso-C16:0 CoA Isohexadecanoyl-CoA → 1-isohexadecanoyl-sn-glycerol 3-phosphate (14-methyl-pentadecanoyl, iso-C16) + CoA in the cytosol. isohexadecanoyl-glycerol-3-phosphate O-acyltransferase (EC 2.3.1.15), encoded by I890_RS14605 and I890_RS13980.
- 1-isohexadecanoyl-sn-glycerol 3-phosphate (14-methyl-pentadecanoyl, iso-C16) + fa6coa,Iso-C16:0 CoA Isohexadecanoyl-CoA → CoA + H+ + 1,2-diisohexadecanoyl-sn-glycerol 3-phosphate (14-methyl-pentadecanoyl, iso-C16) in the cytosol. isohexadecanoyl-1-acylglycerol-3-phosphate O-acyltransferase (EC 2.3.1.51), encoded by I890_RS16695.
- CTP + H+ + 1,2-diisohexadecanoyl-sn-glycerol 3-phosphate (14-methyl-pentadecanoyl, iso-C16) → CDP-1,2-diisohexadecanoylglycerol (14-methyl-pentadecanoyl, iso-C16) + Diphosphate in the cytosol. isohexadecanoyl-phosphatidate cytidylyltransferase (EC 2.7.7.41), encoded by I890_RS14145.
- CDP-1,2-diisohexadecanoylglycerol (14-methyl-pentadecanoyl, iso-C16) + Glycerol 3-phosphate → CMP + H+ + Phosphatidylglycerophosphate (14-methylpentadecanoyl, iso-C16) in the cytosol. isohexadecanoyl-CDPdiacylglycerolsn-glycerol-3-phosphate 3-phosphatidyltransferase (EC 2.7.8.5), encoded by I890_RS14255.
- Glycerol 3-phosphate + fa11coa, Iso-C17:0 CoA Isoheptadecanoyl-CoA → 1-isoheptadecanoyl-sn-glycerol 3-phosphate (15-methyl-hexadecanoyl, iso-C17) + CoA in the cytosol. isoheptadecanoyl-glycerol-3-phosphate O-acyltransferase (EC 2.3.1.15), encoded by I890_RS13980 and I890_RS14605.
- 1-isoheptadecanoyl-sn-glycerol 3-phosphate (15-methyl-hexadecanoyl, iso-C17) + fa11coa, Iso-C17:0 CoA Isoheptadecanoyl-CoA → CoA + 1,2-diisoheptadecanoyl-sn-glycerol 3-phosphate (15-methyl-hexadecanoyl, iso-C17) in the cytosol. isoheptadecanoyl-1-acylglycerol-3-phosphate O-acyltransferase (EC 2.3.1.51), encoded by I890_RS16695.
- CTP + H+ + 1,2-diisoheptadecanoyl-sn-glycerol 3-phosphate (15-methyl-hexadecanoyl, iso-C17) → CDP-1,2-diisoheptadecanoylglycerol (15-methyl-hexadecanoyl, iso-C17) + Diphosphate in the cytosol. isoheptadecanoyl-phosphatidate cytidylyltransferase (EC 2.7.7.41), encoded by I890_RS14145.
- CDP-1,2-diisoheptadecanoylglycerol (15-methyl-hexadecanoyl, iso-C17) + Glycerol 3-phosphate → CMP + H+ + Phosphatidylglycerophosphate (15-methyl-hexadecanoyl, iso-C17) in the cytosol. isoheptadecanoyl-CDPdiacylglycerolsn-glycerol-3-phosphate 3-phosphatidyltransferase (EC 2.7.8.5), encoded by I890_RS14255.
- H2O + Phosphatidylglycerophosphate (15-methyl-hexadecanoyl, iso-C17) → Phosphatidylglycerol (15-methyl-hexadecanoyl, iso-C17) + phosphate in the cytosol. isoheptadecanoyl-Phosphatidylglycerophosphate phosphohydrolase (EC 3.1.3.27), no gene assigned.
- CDP-1,2-diisoheptadecanoylglycerol (15-methyl-hexadecanoyl, iso-C17) + L-serine → CMP + H+ + Phosphatidylserine (15-methyl-hexadecanoyl, iso-C17) in the cytosol. isoheptadecanoyl-CDPdiacylglycerol-serine O-phosphatidyltransferase (EC 2.7.8.8), no gene assigned.
- H+ + Phosphatidylserine (15-methyl-hexadecanoyl, iso-C17) → CO2 + Phosphatidylethanolamine (15-methyl-hexadecanoyl, iso-C17) in the cytosol. isoheptadecanoyl-phosphatidylserine decarboxylase (EC 4.1.1.65), no gene assigned.
- H2O + 1,2-diisoheptadecanoyl-sn-glycerol 3-phosphate (15-methyl-hexadecanoyl, iso-C17) → 1,2-Diisoheptadecanoyl-sn-glycerol + phosphate in the cytosol. isoheptadecanoyl-phosphatidic acid phosphatase (EC 3.1.3.4), no gene assigned.
- 1,2-Diisoheptadecanoyl-sn-glycerol + ATP → ADP + H+ + 1,2-diisoheptadecanoyl-sn-glycerol 3-phosphate (15-methyl-hexadecanoyl, iso-C17) in the cytosol. isoheptadecanoyl-Diacylglycerol kinase (EC 2.7.1.107), encoded by I890_RS15965.
- CTP + Glycerol 3-phosphate + H+ → CDPglycerol + Diphosphate in the cytosol. glycerol-3-phosphate cytidylyltransferase (EC 2.7.7.39), encoded by I890_RS11245.
- Glycerol 3-phosphate + NAD+ ⇌ Dihydroxyacetone phosphate + H+ + NADH in the cytosol. Glycerol-3-Phosphate Dehydrogenase (NAD) (EC 1.1.1.94), encoded by I890_RS15185.
- Dihydroxyacetone phosphate + H2O → glycerone + phosphate in the cytosol. Alkaline Phosphatase (EC 3.1.3.1), encoded by I890_RS07595.
- Glycerol 3-phosphate + NADP+ → Dihydroxyacetone phosphate + H+ + NADPH in the cytosol. glycerol-3-phosphate dehydrogenase (NADP) (EC 1.1.1.94), encoded by I890_RS15185.
- Glycerol 3-phosphate + Ubiquinone-8 → Dihydroxyacetone phosphate + Ubiquinol-8 in the cytosol. glycerol-3-phosphate dehydrogenase (ubiquinone-8) (EC 1.1.99.5), encoded by I890_RS14340.
- Glycerol 3-phosphate + Menaquinone 8 → Dihydroxyacetone phosphate + Menaquinol 8 in the cytosol. glycerol-3-phosphate dehydrogenase (menaquinone-8) (EC 1.1.99.5), encoded by I890_RS14340.
- 2-Demethylmenaquinone 8 + Glycerol 3-phosphate → 2-Demethylmenaquinol 8 + Dihydroxyacetone phosphate in the cytosol. glycerol-3-phosphate dehydrogenase (demethylmenaquinone-8) (EC 1.1.99.5), encoded by I890_RS14340.
- FAD + Glycerol 3-phosphate → Dihydroxyacetone phosphate + FADH2 in the cytosol. glycerol 3 phosphate dehydrogenase FAD irreversible, encoded by I890_RS14340.
- CDP-1,2-dioctadecanoylglycerol + L-serine → CMP + H+ + phosphatidylserine (dioctadecanoyl, n-C18:0) in the cytosol. Phosphatidylserine syntase (n-C18:0) (EC 2.7.8.8), no gene assigned.
- H+ + phosphatidylserine (dioctadecanoyl, n-C18:0) → CO2 + phosphatidylethanolamine (dioctadecanoyl, n-C18:0) in the cytosol. Phosphatidylserine decarboxylase (n-C18:0) (EC 4.1.1.65), no gene assigned.
- 1,2-Dianteisopentadecanoyl-sn-glycerol + UDPglucose ⇌ H+ + Monoglucosyl-1,2 dianteisopentadecanoylglycerol + UDP in the cytosol. anteisopentadecanoyl-UDP-glucosyltransferase (monoglucosyl), encoded by I890_RS12935.
- Monoglucosyl-1,2 dianteisopentadecanoylglycerol + UDPglucose ⇌ Diglucosyl-1,2 dianteisopentadecanoylglycerol + H+ + UDP in the cytosol. anteisopentadecanoyl-UDP-glucosyltransferase (diglucosyl), encoded by I890_RS12935.
- ATP + CoA + Pimelate → AMP + Pimeloyl-CoA + Diphosphate in the cytosol. 6-carboxyhexanoate-CoA ligase (EC 6.2.1.14), no gene assigned.
- 1,2-Diacyl-sn-glycerol (didodecanoyl, n-C12:0) + ATP → ADP + H+ + 1,2-didodecanoyl-sn-glycerol 3-phosphate in the cytosol. diacylglycerol kinase (n-C12:0) (EC 2.7.1.107), encoded by I890_RS15965.
- 1,2-Diacyl-sn-glycerol (ditetradecanoyl, n-C14:0) + ATP → ADP + H+ + 1,2-ditetradecanoyl-sn-glycerol 3-phosphate in the cytosol. diacylglycerol kinase (n-C14:0) (EC 2.7.1.107), encoded by I890_RS15965.
- 1,2-Diacyl-sn-glycerol (ditetradec-7-enoyl, n-C14:1) + ATP → ADP + H+ + 1,2-ditetradec-7-enoyl-sn-glycerol 3-phosphate in the cytosol. diacylglycerol kinase (n-C14:1) (EC 2.7.1.107), encoded by I890_RS15965.
- 1,2-Diacyl-sn-glycerol (dihexadecanoyl, n-C16:0) + ATP → ADP + H+ + 1,2-dihexadecanoyl-sn-glycerol 3-phosphate in the cytosol. diacylglycerol kinase (n-C16:0) (EC 2.7.1.107), encoded by I890_RS15965.
- 1,2-Diacyl-sn-glycerol (dihexadec-9-enoyl, n-C16:1) + ATP → ADP + H+ + 1,2-dihexadec-9-enoyl-sn-glycerol 3-phosphate in the cytosol. diacylglycerol kinase (n-C16:1) (EC 2.7.1.107), encoded by I890_RS15965.
- 1,2-Diacyl-sn-glycerol (dioctadec-11-enoyl, n-C18:1) + ATP → ADP + H+ + 1,2-dioctadec-11-enoyl-sn-glycerol 3-phosphate in the cytosol. diacylglycerol kinase (n-C18:1) (EC 2.7.1.107), encoded by I890_RS15965.
- sn-Glycero-3-phosphocholine + H2O → Choline + Glycerol 3-phosphate + H+ in the cytosol. Glycerophosphodiester Phosphodiesterase (Glycerophosphocholine) (EC 3.1.4.2, 3.1.4.46), encoded by (I890_RS13435 or I890_RS08185) or (I890_RS12705 or I890_RS09090 or I890_RS16665).
- 1,2-Dianteisopentadecanoyl-sn-glycerol + ATP → ADP + H+ + 1,2-dianteisopentadecanoyl-sn-glycerol 3-phosphate (12-methyl-tetradecanoyl, anteiso-C15) in the cytosol. anteisopentadecanoyl-Diacylglycerol kinase (EC 2.7.1.107), encoded by I890_RS15965.
- 1,2-Diisohexadecanoyl-sn-glycerol + ATP → ADP + H+ + 1,2-diisohexadecanoyl-sn-glycerol 3-phosphate (14-methyl-pentadecanoyl, iso-C16) in the cytosol. isohexadecanoyl-Diacylglycerol kinase (EC 2.7.1.107), encoded by I890_RS15965.
- 1,2-Diisopentadecanoyl-sn-glycerol + ATP → ADP + H+ + 1,2-diisopentadecanoyl-sn-glycerol 3-phosphate (13-methyl-tetradecanoyl, iso-C15) in the cytosol. isopentadecanoyl-Diacylglycerol kinase (EC 2.7.1.107), encoded by I890_RS15965.
- 1,2-Diisotetradecanoyl-sn-glycerol + ATP → ADP + H+ + 1,2-diisotetradecanoyl-sn-glycerol 3-phosphate (12-methyl-tridecanoyl, iso-C14) in the cytosol. isotetradecanoyl-Diacylglycerol kinase (EC 2.7.1.107), encoded by I890_RS15965.
- 1-Acyl-sn-glycero-3-phosphoethanolamine (n-C12:0) + H2O → laurate + sn-Glycero-3-phosphoethanolamine + H+ in the cytosol. Lysophospholipase L1 (2-acylglycerophosphoethanolamine, n-C12:0) (EC 3.1.1.5), encoded by I890_RS14345 or I890_RS16875.
- sn-Glycero-3-phosphoethanolamine + H2O → Ethanolamine + Glycerol 3-phosphate + H+ in the cytosol. Glycerophosphodiester phosphodiesterase (Glycerophosphoethanolamine) (EC 3.1.4.46), encoded by (I890_RS08185 or I890_RS13435) or (I890_RS09090 or I890_RS16665 or I890_RS12705).
- 1-Acyl-sn-glycero-3-phosphoethanolamine (n-C14:0) + H2O → sn-Glycero-3-phosphoethanolamine + H+ + tetradecanoate (n-C14:0) in the cytosol. Lysophospholipase L1 (2-acylglycerophosphoethanolamine, n-C14:0) (EC 3.1.1.5), encoded by I890_RS16875 or I890_RS14345.
- 1-Acyl-sn-glycero-3-phosphoethanolamine (n-C14:1) + H2O → sn-Glycero-3-phosphoethanolamine + H+ + tetradecenoate (n-C14:1) in the cytosol. Lysophospholipase L1 (2-acylglycerophosphoethanolamine, n-C14:1) (EC 3.1.1.5), encoded by I890_RS16875 or I890_RS14345.
- 1-Acyl-sn-glycero-3-phosphoethanolamine (n-C16:0) + H2O → sn-Glycero-3-phosphoethanolamine + H+ + Hexadecanoate (n-C16:0) in the cytosol. Lysophospholipase L1 (2-acylglycerophosphoethanolamine, n-C16:0) (EC 3.1.1.5), encoded by I890_RS16875 or I890_RS14345.
- 1-Acyl-sn-glycero-3-phosphoethanolamine (n-C16:1) + H2O → sn-Glycero-3-phosphoethanolamine + H+ + Hexadecenoate (n-C16:1) in the cytosol. Lysophospholipase L1 (2-acylglycerophosphoethanolamine, n-C16:1) (EC 3.1.1.5), encoded by I890_RS16875 or I890_RS14345.
- 1-Acyl-sn-glycero-3-phosphoethanolamine (n-C18:0) + H2O → sn-Glycero-3-phosphoethanolamine + H+ + octadecanoate (n-C18:0) in the cytosol. Lysophospholipase L1 (2-acylglycerophosphoethanolamine, n-C18:0) (EC 3.1.1.5), encoded by I890_RS16875 or I890_RS14345.
- 1-Acyl-sn-glycero-3-phosphoethanolamine (n-C18:1) + H2O → sn-Glycero-3-phosphoethanolamine + H+ + octadecenoate (n-C18:1) in the cytosol. Lysophospholipase L1 (2-acylglycerophosphoethanolamine, n-C18:1) (EC 3.1.1.5), encoded by I890_RS14345 or I890_RS16875.
- 1-Acyl-sn-glycero-3-phosphoglycerol (n-C12:0) + H2O → laurate + Glycerophosphoglycerol + H+ in the cytosol. Lysophospholipase L1 (2-acylglycerophosphoglycerol, n-C12:0) (EC 3.1.1.5), encoded by I890_RS14345 or I890_RS16875.
- Glycerophosphoglycerol + H2O → Glycerol 3-phosphate + Glycerol + H+ in the cytosol. Glycerophosphodiester phosphodiesterase (Glycerophosphoglycerol) (EC 3.1.4.46), encoded by (I890_RS08185 or I890_RS13435) or (I890_RS16665 or I890_RS09090 or I890_RS12705).
- 1-Acyl-sn-glycero-3-phosphoglycerol (n-C14:0) + H2O → Glycerophosphoglycerol + H+ + tetradecanoate (n-C14:0) in the cytosol. Lysophospholipase L1 (2-acylglycerophosphoglycerol, n-C14:0) (EC 3.1.1.5), encoded by I890_RS16875 or I890_RS14345.
- 1-Acyl-sn-glycero-3-phosphoglycerol (n-C14:1) + H2O → Glycerophosphoglycerol + H+ + tetradecenoate (n-C14:1) in the cytosol. Lysophospholipase L1 (2-acylglycerophosphoglycerol, n-C14:1) (EC 3.1.1.5), encoded by I890_RS14345 or I890_RS16875.
- 1-Acyl-sn-glycero-3-phosphoglycerol (n-C16:0) + H2O → Glycerophosphoglycerol + H+ + Hexadecanoate (n-C16:0) in the cytosol. Lysophospholipase L1 (2-acylglycerophosphoglycerol, n-C16:0) (EC 3.1.1.5), encoded by I890_RS16875 or I890_RS14345.
- 1-Acyl-sn-glycero-3-phosphoglycerol (n-C16:1) + H2O → Glycerophosphoglycerol + H+ + Hexadecenoate (n-C16:1) in the cytosol. Lysophospholipase L1 (2-acylglycerophosphoglycerol, n-C16:1) (EC 3.1.1.5), encoded by I890_RS14345 or I890_RS16875.
- 1-Acyl-sn-glycero-3-phosphoglycerol (n-C18:0) + H2O → Glycerophosphoglycerol + H+ + octadecanoate (n-C18:0) in the cytosol. Lysophospholipase L1 (2-acylglycerophosphoglycerol, n-C18:0) (EC 3.1.1.5), encoded by I890_RS16875 or I890_RS14345.
- 1-Acyl-sn-glycero-3-phosphoglycerol (n-C18:1) + H2O → Glycerophosphoglycerol + H+ + octadecenoate (n-C18:1) in the cytosol. Lysophospholipase L1 (2-acylglycerophosphoglycerol, n-C18:1) (EC 3.1.1.5), encoded by I890_RS14345 or I890_RS16875.
- 2-dodecanoyl-sn-glycerol 3-phosphate + H2O → laurate + Glycerol 3-phosphate + 2 H+ in the cytosol. Lysophospholipase L2 (2-acylglycerophosphotidate, n-C12:0) (EC 3.1.1.5), encoded by I890_RS16875 or I890_RS14345.
- 2-tetradecanoyl-sn-glycerol 3-phosphate + H2O → Glycerol 3-phosphate + 2 H+ + tetradecanoate (n-C14:0) in the cytosol. Lysophospholipase L2 (2-acylglycerophosphotidate, n-C14:0) (EC 3.1.1.5), encoded by I890_RS14345 or I890_RS16875.
- 2-tetradec-7-enoyl-sn-glycerol 3-phosphate + H2O → Glycerol 3-phosphate + 2 H+ + tetradecenoate (n-C14:1) in the cytosol. Lysophospholipase L2 (2-acylglycerophosphotidate, n-C14:1) (EC 3.1.1.5), encoded by I890_RS16875 or I890_RS14345.
- 2-hexadecanoyl-sn-glycerol 3-phosphate + H2O → Glycerol 3-phosphate + 2 H+ + Hexadecanoate (n-C16:0) in the cytosol. Lysophospholipase L2 (2-acylglycerophosphotidate, n-C16:0) (EC 3.1.1.5), encoded by I890_RS14345 or I890_RS16875.
- 2-hexadec-9-enoyl-sn-glycerol 3-phosphate + H2O → Glycerol 3-phosphate + 2 H+ + Hexadecenoate (n-C16:1) in the cytosol. Lysophospholipase L2 (2-acylglycerophosphotidate, n-C16:1) (EC 3.1.1.5), encoded by I890_RS14345 or I890_RS16875.
- 2-octadecanoyl-sn-glycerol 3-phosphate + H2O → Glycerol 3-phosphate + 2 H+ + octadecanoate (n-C18:0) in the cytosol. Lysophospholipase L2 (2-acylglycerophosphotidate, n-C18:0) (EC 3.1.1.5), encoded by I890_RS14345 or I890_RS16875.
- 2-octadec-11-enoyl-sn-glycerol 3-phosphate + H2O → Glycerol 3-phosphate + 2 H+ + octadecenoate (n-C18:1) in the cytosol. Lysophospholipase L2 (2-acylglycerophosphotidate, n-C18:1) (EC 3.1.1.5), encoded by I890_RS14345 or I890_RS16875.
- 2-Acyl-sn-glycero-3-phosphoethanolamine (n-C12:0) + H2O → laurate + sn-Glycero-3-phosphoethanolamine + H+ in the cytosol. Lysophospholipase L2 (2-acylglycerophosphoethanolamine, n-C12:0) (EC 3.1.1.5), encoded by I890_RS16875 or I890_RS14345.
- 2-Acyl-sn-glycero-3-phosphoethanolamine (n-C14:0) + H2O → sn-Glycero-3-phosphoethanolamine + H+ + tetradecanoate (n-C14:0) in the cytosol. Lysophospholipase L2 (2-acylglycerophosphoethanolamine, n-C14:0) (EC 3.1.1.5), encoded by I890_RS14345 or I890_RS16875.
- 2-Acyl-sn-glycero-3-phosphoethanolamine (n-C14:1) + H2O → sn-Glycero-3-phosphoethanolamine + H+ + tetradecenoate (n-C14:1) in the cytosol. Lysophospholipase L2 (2-acylglycerophosphoethanolamine, n-C14:1) (EC 3.1.1.5), encoded by I890_RS16875 or I890_RS14345.
- 2-Acyl-sn-glycero-3-phosphoethanolamine (n-C16:0) + H2O → sn-Glycero-3-phosphoethanolamine + H+ + Hexadecanoate (n-C16:0) in the cytosol. Lysophospholipase L2 (2-acylglycerophosphoethanolamine, n-C16:0) (EC 3.1.1.5), encoded by I890_RS14345 or I890_RS16875.
- 2-Acyl-sn-glycero-3-phosphoethanolamine (n-C16:1) + H2O → sn-Glycero-3-phosphoethanolamine + H+ + Hexadecenoate (n-C16:1) in the cytosol. Lysophospholipase L2 (2-acylglycerophosphoethanolamine, n-C16:1) (EC 3.1.1.5), encoded by I890_RS16875 or I890_RS14345.
- 2-Acyl-sn-glycero-3-phosphoethanolamine (n-C18:0) + H2O → sn-Glycero-3-phosphoethanolamine + H+ + octadecanoate (n-C18:0) in the cytosol. Lysophospholipase L2 (2-acylglycerophosphoethanolamine, n-C18:0) (EC 3.1.1.5), encoded by I890_RS16875 or I890_RS14345.
- 2-Acyl-sn-glycero-3-phosphoethanolamine (n-C18:1) + H2O → sn-Glycero-3-phosphoethanolamine + H+ + octadecenoate (n-C18:1) in the cytosol. Lysophospholipase L2 (2-acylglycerophosphoethanolamine, n-C18:1) (EC 3.1.1.5), encoded by I890_RS16875 or I890_RS14345.
- 2-Acyl-sn-glycero-3-phosphoglycerol (n-C12:0) + H2O → laurate + Glycerophosphoglycerol + H+ in the cytosol. Lysophospholipase L2 (2-acylglycerophosphoglycerol, n-C12:0) (EC 3.1.1.5), encoded by I890_RS14345 or I890_RS16875.
- 2-Acyl-sn-glycero-3-phosphoglycerol (n-C14:0) + H2O → Glycerophosphoglycerol + H+ + tetradecanoate (n-C14:0) in the cytosol. Lysophospholipase L2 (2-acylglycerophosphoglycerol, n-C14:0) (EC 3.1.1.5), encoded by I890_RS16875 or I890_RS14345.
- 2-Acyl-sn-glycero-3-phosphoglycerol (n-C14:1) + H2O → Glycerophosphoglycerol + H+ + tetradecenoate (n-C14:1) in the cytosol. Lysophospholipase L2 (2-acylglycerophosphoglycerol, n-C14:1) (EC 3.1.1.5), encoded by I890_RS14345 or I890_RS16875.
- 2-Acyl-sn-glycero-3-phosphoglycerol (n-C16:0) + H2O → Glycerophosphoglycerol + H+ + Hexadecanoate (n-C16:0) in the cytosol. Lysophospholipase L2 (2-acylglycerophosphoglycerol, n-C16:0) (EC 3.1.1.5), encoded by I890_RS16875 or I890_RS14345.
- 2-Acyl-sn-glycero-3-phosphoglycerol (n-C16:1) + H2O → Glycerophosphoglycerol + H+ + Hexadecenoate (n-C16:1) in the cytosol. Lysophospholipase L2 (2-acylglycerophosphoglycerol, n-C16:1) (EC 3.1.1.5), encoded by I890_RS14345 or I890_RS16875.
- 2-Acyl-sn-glycero-3-phosphoglycerol (n-C18:0) + H2O → Glycerophosphoglycerol + H+ + octadecanoate (n-C18:0) in the cytosol. Lysophospholipase L2 (2-acylglycerophosphoglycerol, n-C18:0) (EC 3.1.1.5), encoded by I890_RS16875 or I890_RS14345.
- 2-Acyl-sn-glycero-3-phosphoglycerol (n-C18:1) + H2O → Glycerophosphoglycerol + H+ + octadecenoate (n-C18:1) in the cytosol. Lysophospholipase L2 (2-acylglycerophosphoglycerol, n-C18:1) (EC 3.1.1.5), encoded by I890_RS14345 or I890_RS16875.

Subsystem: Glycerophospholipid metabolism